One subsystem of filtered-Reactions.tbl (DriesClose/Validation-PaRMMoSaHN), a genome-scale metabolic model of an organism or community that the file does not name: 16 reactions and 3 genes.

- H2O + CELB => 2 beta-D-Glucose in the cytosol. cellobiose glucohydrolase (EC 3.2.1.21), encoded by KMAKEL_02920.
- H2O + CELB => 2 D-Glucose in the cytosol. cellobiose glucohydrolase (EC 3.2.1.21), encoded by KMAKEL_02920.
- H2O + alpha-Methyl-D-glucoside <=> D-Glucose + Methanol in the cytosol. beta-glucosidase (methyl-alpha-D-glucoside) (EC 3.2.1.21), encoded by KMAKEL_02920.
- H2O + beta-Methylglucoside <=> D-Glucose + Methanol in the cytosol. beta-glucosidase (EC 3.2.1.21), encoded by KMAKEL_02920.
- H2O + beta-D-Glucosyl-2-coumarinate => D-Glucose + 2-Coumarinate in the cytosol. beta-D-Glucosyl-2-coumarinate glucohydrolase (EC 3.2.1.21), encoded by KMAKEL_02920.
- H2O + D-Glucoside => D-Glucose + ROH in the cytosol. D-Glucoside glucohydrolase (EC 3.2.1.21), encoded by KMAKEL_02920.
- H2O + Cyanoglycoside => D-Glucose + Cyanohydrin in the cytosol. Cyanoglycoside glucohydrolase (EC 3.2.1.21), encoded by KMAKEL_02920.
- H2O + beta-Cellobiose => 2 beta-D-Glucose in the cytosol. cellobiose glucohydrolase (EC 3.2.1.21), encoded by KMAKEL_02920.
- H2O + alpha-Cellobiose => 2 ALPHA-D-GLUCOSE in the cytosol. cellobiose glucohydrolase (EC 3.2.1.21), encoded by KMAKEL_02920.
- H2O + Cyanoglycoside => beta-D-Glucose + Cyanohydrin in the cytosol. Cyanoglycoside glucohydrolase (EC 3.2.1.21), encoded by KMAKEL_02920.
- H2O + Cyanoglycoside => Cyanohydrin + ALPHA-D-GLUCOSE in the cytosol. Cyanoglycoside glucohydrolase (EC 3.2.1.21), encoded by KMAKEL_02920.
- H2O + beta-D-Glucosyl-2-coumarinate => beta-D-Glucose + 2-Coumarinate in the cytosol. beta-D-Glucosyl-2-coumarinate glucohydrolase (EC 3.2.1.21), encoded by KMAKEL_02920.
- H2O + beta-D-Glucosyl-2-coumarinate => 2-Coumarinate + ALPHA-D-GLUCOSE in the cytosol. beta-D-Glucosyl-2-coumarinate glucohydrolase (EC 3.2.1.21), encoded by KMAKEL_02920.
- H2O + Cellulose => beta-D-Glucose in the cytosol. 1,4-beta-D-Glucan glucohydrolase (EC 3.2.1.21), encoded by KMAKEL_02920.
- H2O + Cellotetraose => 2 CELB in the extracellular space. Exo-cellobiohydrolase (EC 3.2.1.91), encoded by KMAKEL_00035 or KMAKEL_11110.
- 499 H2O + Cellulose-e0 => 500 D-Glucose in the extracellular space. Extracellular cellulose degradation (EC 3.2.1.21), encoded by KMAKEL_02920.

Genes: KMAKEL_02920, KMAKEL_00035, KMAKEL_11110

Subsystem: cellulose degradation II (fungi)